One subsystem of AGORA2 Salmonella enterica subsp enterica serovar Typhimurium str SL1344, a genome-scale metabolic model of Salmonella enterica subsp enterica serovar Typhimurium str SL1344, version 2.01: 16 reactions and 28 genes.

reaction | equation | compartment | EC | gene rule | PMID
5-Hydroxy-L-Tryptophan Decarboxy-Lyase | 5-hydroxy-L-tryptophan + H+ → CO2 + Serotonin | cytosol | 4.1.1.28 | WP_001005548.1 or SL1344_RS21160 | -
5-Hydroxykynurenamine Decarboxy-Lyase | 5-hydroxykynurenine + H+ → 5-Hydroxykynurenamine + CO2 | cytosol | 4.1.1.28 | WP_001005548.1 or SL1344_RS21160 | -
Acetyl Coenzyme A C-Acetyltransferase | 2 Acetyl-CoA ⇌ Acetoacetyl-CoA + CoA | cytosol | 2.3.1.9 | (SL1344_RS12255 or WP_001248125.1 or WP_000438778.1 or SL1344_RS20465) or (SL1344_RS12255 or WP_000665977.1 or SL1344_RS20465 or SL1344_RS15620) | -
anthranilate synthase | chorismate + L-glutamine → anthranilate + L-glutamate + H+ + Pyruvate | cytosol | 4.1.3.27 | 216597.6.1830_1.peg or 216597.6.1831_2_5.peg | -
anthranilate phosphoribosyltransferase | anthranilate + 5-Phospho-alpha-D-ribose 1-diphosphate → Diphosphate + N-(5-Phospho-D-ribosyl)anthranilate | cytosol | 2.4.2.18 | 216597.6.1831_2_5.peg | -
phosphoribosylanthranilate isomerase | N-(5-Phospho-D-ribosyl)anthranilate ⇌ 1-(2-Carboxyphenylamino)-1-deoxy-D-ribulose 5-phosphate | cytosol | 5.3.1.24 | 216597.6.1832_9_6.peg | -
indole-3-glycerol-phosphate synthase | 1-(2-Carboxyphenylamino)-1-deoxy-D-ribulose 5-phosphate + H+ → C-(3-Indolyl)-glycerol 3-phosphate + CO2 + H2O | cytosol | 4.1.1.48 | 216597.6.1832_9_6.peg | -
tryptophan synthase (indoleglycerol phosphate) | C-(3-Indolyl)-glycerol 3-phosphate + L-serine → Glyceraldehyde 3-phosphate + H2O + L-tryptophan | cytosol | 4.2.1.20 | 216597.6.1833_11.peg or 216597.6.1834_10.peg | -
(1S,2R)-1-C-(indol-3-yl)glycerol 3-phosphate | C-(3-Indolyl)-glycerol 3-phosphate ⇌ Glyceraldehyde 3-phosphate + Indole | cytosol | 4.2.1.20 | (SL1344_RS08625 and SL1344_RS08630) or SL1344_RS01905 | -
tryptophan synthase (indole) | Indole + L-serine → H2O + L-tryptophan | cytosol | 4.2.1.122, 4.2.1.20 | (SL1344_RS08625 and SL1344_RS08630) or SL1344_RS01905 | -
L-Tryptophan Decarboxy-Lyase | H+ + L-tryptophan → CO2 + Tryptamine | cytosol | 4.1.1.28 | SL1344_RS21160 or WP_001005548.1 | -
anthranilate synthase 2 | chorismate + Ammonium → anthranilate + H2O + H+ + Pyruvate | cytosol | 4.1.3.27 | (SL1344_RS08610 and SL1344_RS08615) or (WP_000052224.1 or SL1344_RS01885) | -
5-(2-Formylethyl)-4,6-dihydroxypicolinate: NADP+ Oxidoreductase | 5-(beta-Formylethyl)-4,6-dihydroxypicolinate + H2O + NADP+ ⇌ 5-(beta-Carboxyethyl)-4,6-dihydroxypicolinate + 2 H+ + NADPH | cytosol | - | SL1344_RS18250 or WP_000799940.1 or WP_001289141.1 | -
5-(2-Formylethyl)-4,6-dihydroxypicolinate: NAD+ Oxidoreductase | 5-(beta-Formylethyl)-4,6-dihydroxypicolinate + H2O + NAD+ ⇌ 5-(beta-Carboxyethyl)-4,6-dihydroxypicolinate + 2 H+ + NADH | cytosol | - | WP_000799940.1 or WP_001289141.1 or SL1344_RS18250 | -
Catalase | 2 3-hydroxyanthranilate + 4 O2 → Cinnavalininate + 2 Hydrogen peroxide + 4 H+ + 2 superoxide | cytosol | 1.11.1.6 | SL1344_RS21100 or SL1344_RS06550 or WP_000019119.1 or WP_000488349.1 | -
Picolinic Acid Decarboxylase | cis,cis-2-amino-3-(3-oxoprop-1-enyl)but-2-enedioate + H+ → 2-aminomuconate 6-semialdehyde(1-) + CO2 | cytosol | 4.1.1.45 | WP_001265689.1 | -

Subsystem: Tryptophan metabolism